Pentose phosphate pathway in an organism or community that the file does not name
Subsystem of TBE6-bin-05_model_KBase_model (celawson87/reverseEcology), a genome-scale metabolic model of an organism or community that the file does not name. It holds 11 reactions and 10 genes.
The model file names no subsystems; reactions are grouped by the subsystem or pathway that their identifiers have in BiGG, VMH, KEGG or MetaCyc, so a group may be only a fragment of its pathway.

1. ATP:D-ribose 5-phosphotransferase (rxn00772_c0), EC 2.7.1.15
   ATP + D-Ribose <=> ADP + H+ + ribose-5-phosphate  (cytosol_0)
   Genes: TBE6-bin-05.genome.CDS.1748

2. D ribose 5 phosphate aldose ketose isomerase (rxn00777_c0), EC 5.3.1.6
   ribose-5-phosphate <=> D-Ribulose5-phosphate  (cytosol_0)
   Genes: TBE6-bin-05.genome.CDS.2566

3. D-Ribulose-5-phosphate 3-epimerase (rxn01116_c0), EC 5.1.3.1
   D-Ribulose5-phosphate <=> D-Xylulose5-phosphate  (cytosol_0)
   Genes: TBE6-bin-05.genome.CDS.2806

4. Sedoheptulose 7 phosphate D glyceraldehyde 3 phosphate glycolaldehyde transferase (rxn01200_c0), EC 2.2.1.1
   Glyceraldehyde3-phosphate + Sedoheptulose7-phosphate <=> ribose-5-phosphate + D-Xylulose5-phosphate  (cytosol_0)
   Genes: TBE6-bin-05.genome.CDS.2131

5. ATP D ribose 5 phosphate diphosphotransferase (rxn00770_c0), EC 2.7.6.1
   ATP + ribose-5-phosphate <=> AMP + H+ + PRPP  (cytosol_0)
   Genes: TBE6-bin-05.genome.CDS.2655

6. 2 deoxy D ribose 5 phosphate acetaldehyde lyase D glyceraldehyde 3 phosphate forming (rxn00784_c0), EC 4.1.2.4
   deoxyribose-5-phosphate <=> Acetaldehyde + Glyceraldehyde3-phosphate  (cytosol_0)
   Genes: TBE6-bin-05.genome.CDS.2181

7. sedoheptulose 7 phosphate D glyceraldehyde 3 phosphate glyceronetransferase (rxn01333_c0), EC 2.2.1.2
   Glyceraldehyde3-phosphate + Sedoheptulose7-phosphate <=> D-fructose-6-phosphate + D-Erythrose4-phosphate  (cytosol_0)
   Genes: TBE6-bin-05.genome.CDS.2132

8. Deoxyribokinase (rxn01987_c0), EC 2.7.1.15
   ADP + H+ + deoxyribose-5-phosphate <=> ATP + Thyminose  (cytosol_0)
   Genes: TBE6-bin-05.genome.CDS.1748

9. beta-D-Glucose-6-phosphate:NADP+ 1-oxoreductase (rxn01975_c0), EC 1.1.1.49
   NADP + beta-D-Glucose 6-phosphate <=> NADPH + H+ + 6-phospho-D-glucono-1-5-lactone  (cytosol_0)
   Genes: TBE6-bin-05.genome.CDS.3152

10. 6-Phospho-D-glucono-1,5-lactone lactonohydrolase (rxn01476_c0), EC 3.1.1.31
   H2O + 6-phospho-D-glucono-1-5-lactone => H+ + 6-Phospho-D-gluconate  (cytosol_0)
   Genes: TBE6-bin-05.genome.CDS.3154

11. 6-Phospho-D-gluconate:NADP+ 2-oxidoreductase (decarboxylating) (rxn01115_c0), EC 1.1.1.351, 1.1.1.44
   NADP + 6-Phospho-D-gluconate => NADPH + CO2 + D-Ribulose5-phosphate  (cytosol_0)
   Genes: TBE6-bin-05.genome.CDS.3153

Genes: TBE6-bin-05.genome.CDS.2566, TBE6-bin-05.genome.CDS.1748, TBE6-bin-05.genome.CDS.2806, TBE6-bin-05.genome.CDS.3154, TBE6-bin-05.genome.CDS.2132, TBE6-bin-05.genome.CDS.2181, TBE6-bin-05.genome.CDS.2655, TBE6-bin-05.genome.CDS.3153, TBE6-bin-05.genome.CDS.2131, TBE6-bin-05.genome.CDS.3152